Transport, Inner Membrane in Escherichia coli (genome 562.58145) (part 3 of 3)
Subsystem of BiGGr 562_58145, a genome-scale metabolic model of Escherichia coli (genome 562.58145). It holds 365 reactions and 284 genes.
The model file names no subsystems; reactions are grouped by the subsystem or pathway that their identifiers have in BiGG, VMH, KEGG or MetaCyc, so a group may be only a fragment of its pathway.

reaction | equation | compartment | EC | gene rule | PMID
__Ecoli_panGEMs__PE141abcpp: Phosphatidylethanolamine transport via ABC system (n-C14:1, periplasm) | Phosphatidylethanolamine (ditetradec-7-enoyl, n-C14:1) [cytosol] + ATP(4-) [cytosol] + H2O [cytosol] -> Phosphatidylethanolamine (ditetradec-7-enoyl, n-C14:1) [periplasm] + ADP(3-) [cytosol] + hydron [cytosol] + phosphate [cytosol] | several | - | AMKPPNLM_03010 | -
PE160abcpp: phosphatidylethanolamine transport via ABC system (n-C16:0, periplasm) | ATP(4-) [cytosol] + H2O [cytosol] + 1,2-dihexadecanoyl-sn-glycero-3-phosphoethanolamine zwitterion [cytosol] -> ADP(3-) [cytosol] + hydron [cytosol] + 1,2-dihexadecanoyl-sn-glycero-3-phosphoethanolamine zwitterion [periplasm] + phosphate [cytosol] | several | - | AMKPPNLM_03010 | -
__Ecoli_panGEMs__PE161abcpp: Phosphatidylethanolamine transport via ABC system (n-C16:1, periplasm) | Phosphatidylethanolamine (dihexadec-9enoyl, n-C16:1) [cytosol] + ATP(4-) [cytosol] + H2O [cytosol] -> Phosphatidylethanolamine (dihexadec-9enoyl, n-C16:1) [periplasm] + ADP(3-) [cytosol] + hydron [cytosol] + phosphate [cytosol] | several | - | AMKPPNLM_03010 | -
__Ecoli_panGEMs__PG140abcpp: Phosphatidylglycerol transport via ABC system (n-C14:0, periplasm) | Phosphatidylglycerol (ditetradecanoyl, n-C14:0) [cytosol] + ATP(4-) [cytosol] + H2O [cytosol] -> Phosphatidylglycerol (ditetradecanoyl, n-C14:0) [periplasm] + ADP(3-) [cytosol] + hydron [cytosol] + phosphate [cytosol] | several | - | AMKPPNLM_03010 | -
__Ecoli_panGEMs__PG141abcpp: Phosphatidylglycerol transport via ABC system (n-C14:1, periplasm) | Phosphatidylglycerol (ditetradec-7-enoyl, n-C14:1) [cytosol] + ATP(4-) [cytosol] + H2O [cytosol] -> Phosphatidylglycerol (ditetradec-7-enoyl, n-C14:1) [periplasm] + ADP(3-) [cytosol] + hydron [cytosol] + phosphate [cytosol] | several | - | AMKPPNLM_03010 | -
12DGR140tipp: 1,2 diacylglycerol transport via flipping (periplasm to cytoplasm, n-C14:0) | 1,2 ditetradecanoylglycerol [periplasm] -> 1,2 ditetradecanoylglycerol [cytosol] | several | - | - | -
__Ecoli_panGEMs__PG180abcpp: Phosphatidylglycerol transport via ABC system (n-C18:0, periplasm) | Phosphatidylglycerol (dioctadecanoyl, n-C18:0) [cytosol] + ATP(4-) [cytosol] + H2O [cytosol] -> Phosphatidylglycerol (dioctadecanoyl, n-C18:0) [periplasm] + ADP(3-) [cytosol] + hydron [cytosol] + phosphate [cytosol] | several | - | AMKPPNLM_03010 | -
12DGR160tipp: 1,2 diacylglycerol transport via flipping (periplasm to cytoplasm, n-C16:0) | 1,2-dipalmitoyl-sn-glycerol [periplasm] -> 1,2-dipalmitoyl-sn-glycerol [cytosol] | several | - | - | -
__Ecoli_panGEMs__PG181abcpp: Phosphatidylglycerol transport via ABC system (n-C18:1, periplasm) | Phosphatidylglycerol (dioctadec-11-enoyl, n-C18:1) [cytosol] + ATP(4-) [cytosol] + H2O [cytosol] -> Phosphatidylglycerol (dioctadec-11-enoyl, n-C18:1) [periplasm] + ADP(3-) [cytosol] + hydron [cytosol] + phosphate [cytosol] | several | - | AMKPPNLM_03010 | -
__Ecoli_panGEMs__PGP141abcpp: Phosphatidylglycerophosphate transport via ABC system (n-C14:1, periplasm) | Phosphatidylglycerophosphate (ditetradec-7-enoyl, n-C14:1) [cytosol] + ATP(4-) [cytosol] + H2O [cytosol] -> Phosphatidylglycerophosphate (ditetradec-7-enoyl, n-C14:1) [periplasm] + ADP(3-) [cytosol] + hydron [cytosol] + phosphate [cytosol] | several | - | AMKPPNLM_03010 | -
__Ecoli_panGEMs__PGP160abcpp: Phosphatidylglycerophosphate transport via ABC system (n-C16:0, periplasm) | Phosphatidylglycerophosphate (dihexadecanoyl, n-C16:0) [cytosol] + ATP(4-) [cytosol] + H2O [cytosol] -> Phosphatidylglycerophosphate (dihexadecanoyl, n-C16:0) [periplasm] + ADP(3-) [cytosol] + hydron [cytosol] + phosphate [cytosol] | several | - | AMKPPNLM_03010 | -
12DGR180tipp: 1,2 diacylglycerol transport via flipping (periplasm to cytoplasm, n-C18:0) | 1,2-dioctadecanoyl-sn-glycerol [periplasm] -> 1,2-dioctadecanoyl-sn-glycerol [cytosol] | several | - | - | -
__Ecoli_panGEMs__PGP180abcpp: Phosphatidylglycerophosphate transport via ABC system (n-C18:0, periplasm) | Phosphatidylglycerophosphate (dioctadecanoyl, n-C18:0) [cytosol] + ATP(4-) [cytosol] + H2O [cytosol] -> Phosphatidylglycerophosphate (dioctadecanoyl, n-C18:0) [periplasm] + ADP(3-) [cytosol] + hydron [cytosol] + phosphate [cytosol] | several | - | AMKPPNLM_03010 | -
PA140abcpp: phosphatidate transport via ABC system (n-C14:0, periplasm) | ATP(4-) [cytosol] + H2O [cytosol] + 1,2-dimyrsitoylphosphatidate(2-) [cytosol] -> ADP(3-) [cytosol] + hydron [cytosol] + 1,2-dimyrsitoylphosphatidate(2-) [periplasm] + phosphate [cytosol] | several | - | AMKPPNLM_03010 | -
12DGR120tipp: 1,2 diacylglycerol transport via flipping (periplasm to cytoplasm, n-C12:0) | 1,2-dilauroyl-sn-glycerol [periplasm] -> 1,2-dilauroyl-sn-glycerol [cytosol] | several | - | - | -
__Ecoli_panGEMs__PG120abcpp: Phosphatidylglycerol transport via ABC system (n-C12:0, periplasm) | Phosphatidylglycerol (didodecanoyl, n-C12:0) [cytosol] + ATP(4-) [cytosol] + H2O [cytosol] -> Phosphatidylglycerol (didodecanoyl, n-C12:0) [periplasm] + ADP(3-) [cytosol] + hydron [cytosol] + phosphate [cytosol] | several | - | AMKPPNLM_03010 | -
__Ecoli_panGEMs__PE140abcpp: Phosphatidylethanolamine transport via ABC system (n-C14:0, periplasm) | Phosphatidylethanolamine (ditetradecanoyl, n-C14:0) [cytosol] + ATP(4-) [cytosol] + H2O [cytosol] -> Phosphatidylethanolamine (ditetradecanoyl, n-C14:0) [periplasm] + ADP(3-) [cytosol] + hydron [cytosol] + phosphate [cytosol] | several | - | AMKPPNLM_03010 | -
2AGPE140tipp: 2-Acyl-sn-glycero-3-phosphoethanolamine (n-C14:0) transporter via facilitated diffusion (periplasm) | PE(0:0/14:0) [periplasm] -> PE(0:0/14:0) [cytosol] | several | - | AMKPPNLM_01036 | -
2AGPE160tipp: 2-Acyl-sn-glycero-3-phosphoethanolamine (n-C16:0) transporter via facilitated diffusion (periplasm) | 2-hexadecanoyl-sn-glycero-3-phosphoethanolamine zwitterion [periplasm] -> 2-hexadecanoyl-sn-glycero-3-phosphoethanolamine zwitterion [cytosol] | several | - | AMKPPNLM_01036 | -
2AGPE180tipp: 2-Acyl-sn-glycero-3-phosphoethanolamine (n-C18:0) transporter via facilitated diffusion (periplasm) | 2-octadecanoyl-sn-glycero-3-phosphoethanolamine [periplasm] -> 2-octadecanoyl-sn-glycero-3-phosphoethanolamine [cytosol] | several | - | AMKPPNLM_01036 | -
__Ecoli_panGEMs__2AGPE141tipp: 2-Acyl-sn-glycero-3-phosphoethanolamine (n-C14:1) transporter via facilitated diffusion (periplasm) | 2-Acyl-sn-glycero-3-phosphoethanolamine (n-C14:1) [periplasm] -> 2-Acyl-sn-glycero-3-phosphoethanolamine (n-C14:1) [cytosol] | several | - | AMKPPNLM_01036 | -
__Ecoli_panGEMs__2AGPE161tipp: 2-Acyl-sn-glycero-3-phosphoethanolamine (n-C16:1) transporter via facilitated diffusion (periplasm) | 2-Acyl-sn-glycero-3-phosphoethanolamine (n-C16:1) [periplasm] -> 2-Acyl-sn-glycero-3-phosphoethanolamine (n-C16:1) [cytosol] | several | - | AMKPPNLM_01036 | -
__Ecoli_panGEMs__2AGPA161tipp: 2-Acyl-sn-glycero-3-phosphatidate (n-C16:1) transporter via facilitated diffusion (periplasm) | 2-hexadec-9-enoyl-sn-glycerol 3-phosphate [periplasm] -> 2-hexadec-9-enoyl-sn-glycerol 3-phosphate [cytosol] | several | - | AMKPPNLM_01036 | -
__Ecoli_panGEMs__2AGPA181tipp: 2-Acyl-sn-glycero-3-phosphatidate (n-C18:1) transporter via facilitated diffusion (periplasm) | 2-octadec-11-enoyl-sn-glycerol 3-phosphate [periplasm] -> 2-octadec-11-enoyl-sn-glycerol 3-phosphate [cytosol] | several | - | AMKPPNLM_01036 | -
__Ecoli_panGEMs__2AGPG120tipp: 2-Acyl-sn-glycero-3-phosphoglycerol (n-C12:0) transporter via facilitated diffusion (periplasm) | 2-Acyl-sn-glycero-3-phosphoglycerol (n-C12:0) [periplasm] -> 2-Acyl-sn-glycero-3-phosphoglycerol (n-C12:0) [cytosol] | several | - | AMKPPNLM_01036 | -
__Ecoli_panGEMs__PA141abcpp: Phosphatidate transport via ABC system (n-C14:1, periplasm) | 1,2-ditetradec-7-enoyl-sn-glycerol 3-phosphate [cytosol] + ATP(4-) [cytosol] + H2O [cytosol] -> 1,2-ditetradec-7-enoyl-sn-glycerol 3-phosphate [periplasm] + ADP(3-) [cytosol] + hydron [cytosol] + phosphate [cytosol] | several | - | AMKPPNLM_03010 | -
__Ecoli_panGEMs__PA161abcpp: Phosphatidate transport via ABC system (n-C16:1, periplasm) | 1,2-dihexadec-9-enoyl-sn-glycerol 3-phosphate [cytosol] + ATP(4-) [cytosol] + H2O [cytosol] -> 1,2-dihexadec-9-enoyl-sn-glycerol 3-phosphate [periplasm] + ADP(3-) [cytosol] + hydron [cytosol] + phosphate [cytosol] | several | - | AMKPPNLM_03010 | -
__Ecoli_panGEMs__PA180abcpp: Phosphatidate transport via ABC system (n-C18:0, periplasm) | 1,2-dioctadecanoyl-sn-glycerol 3-phosphate [cytosol] + ATP(4-) [cytosol] + H2O [cytosol] -> 1,2-dioctadecanoyl-sn-glycerol 3-phosphate [periplasm] + ADP(3-) [cytosol] + hydron [cytosol] + phosphate [cytosol] | several | - | AMKPPNLM_03010 | -
__Ecoli_panGEMs__PE120abcpp: Phosphatidylethanolamine transport via ABC system (n-C12:0, periplasm) | Phosphatidylethanolamine (didodecanoyl, n-C12:0) [cytosol] + ATP(4-) [cytosol] + H2O [cytosol] -> Phosphatidylethanolamine (didodecanoyl, n-C12:0) [periplasm] + ADP(3-) [cytosol] + hydron [cytosol] + phosphate [cytosol] | several | - | AMKPPNLM_03010 | -
PE180abcpp: phosphatidylethanolamine transport via ABC system (n-C18:0, periplasm) | ATP(4-) [cytosol] + H2O [cytosol] + 1,2-distearoylphosphatidylethanolamine zwitterion [cytosol] -> ADP(3-) [cytosol] + hydron [cytosol] + 1,2-distearoylphosphatidylethanolamine zwitterion [periplasm] + phosphate [cytosol] | several | - | AMKPPNLM_03010 | -
__Ecoli_panGEMs__TDSR1: Thiol:disulfide reductase (DsbC) | Protein disulfide isomerase II (oxidized) [periplasm] + Fused thiol:disulfide interchange protein (reduced) [cytosol] -> Protein disulfide isomerase II (reduced) [periplasm] + Fused thiol:disulfide interchange protein (oxidized) [cytosol] | several | - | AMKPPNLM_00960 and AMKPPNLM_04232 | -
CGLYabcpp: L-Cysteinylglycine (Cys-Gly) transport via ABC system (periplasm) | ATP(4-) [cytosol] + L-cysteinylglycine zwitterion [periplasm] + H2O [cytosol] -> ADP(3-) [cytosol] + L-cysteinylglycine zwitterion [cytosol] + hydron [cytosol] + phosphate [cytosol] | several | - | AMKPPNLM_00195 and AMKPPNLM_00198 and AMKPPNLM_00197 and AMKPPNLM_00200 and AMKPPNLM_00199 | -
__Ecoli_panGEMs__2AGPE181tipp: 2-Acyl-sn-glycero-3-phosphoethanolamine (n-C18:1) transporter via facilitated diffusion (periplasm) | 2-Acyl-sn-glycero-3-phosphoethanolamine (n-C18:1) [periplasm] -> 2-Acyl-sn-glycero-3-phosphoethanolamine (n-C18:1) [cytosol] | several | - | AMKPPNLM_01036 | -
__Ecoli_panGEMs__2AGPA140tipp: 2-Acyl-sn-glycero-3-phosphatidate (n-C14:0) transporter via facilitated diffusion (periplasm) | 2-tetradecanoyl-sn-glycerol 3-phosphate [periplasm] -> 2-tetradecanoyl-sn-glycerol 3-phosphate [cytosol] | several | - | AMKPPNLM_01036 | -
__Ecoli_panGEMs__2AGPA160tipp: 2-Acyl-sn-glycero-3-phosphatidate (n-C16:0) transporter via facilitated diffusion (periplasm) | 2-hexadecanoyl-sn-glycerol 3-phosphate [periplasm] -> 2-hexadecanoyl-sn-glycerol 3-phosphate [cytosol] | several | - | AMKPPNLM_01036 | -
__Ecoli_panGEMs__2AGPA180tipp: 2-Acyl-sn-glycero-3-phosphatidate (n-C18:0) transporter via facilitated diffusion (periplasm) | 2-octadecanoyl-sn-glycerol 3-phosphate [periplasm] -> 2-octadecanoyl-sn-glycerol 3-phosphate [cytosol] | several | - | AMKPPNLM_01036 | -
__Ecoli_panGEMs__2AGPA141tipp: 2-Acyl-sn-glycero-3-phosphatidate (n-C14:1) transporter via facilitated diffusion (periplasm) | 2-tetradec-7-enoyl-sn-glycerol 3-phosphate [periplasm] -> 2-tetradec-7-enoyl-sn-glycerol 3-phosphate [cytosol] | several | - | AMKPPNLM_01036 | -
__Ecoli_panGEMs__PE181abcpp: Phosphatidylethanolamine transport via ABC system (n-C18:1, periplasm) | Phosphatidylethanolamine (dioctadec-11-enoyl, n-C18:1) [cytosol] + ATP(4-) [cytosol] + H2O [cytosol] -> Phosphatidylethanolamine (dioctadec-11-enoyl, n-C18:1) [periplasm] + ADP(3-) [cytosol] + hydron [cytosol] + phosphate [cytosol] | several | - | AMKPPNLM_03010 | -
12DGR161tipp: 1,2 diacylglycerol transport via flipping (periplasm to cytoplasm, n-C16:1) | 1,2-di-palmitoleoyl-2-sn-glycerol [periplasm] -> 1,2-di-palmitoleoyl-2-sn-glycerol [cytosol] | several | - | - | -
12DGR181tipp: 1,2 diacylglycerol transport via flipping (periplasm to cytoplasm, n-C18:1) | 1,2-di-[(11Z)-octadecenoyl]glycerol [periplasm] -> 1,2-di-[(11Z)-octadecenoyl]glycerol [cytosol] | several | - | - | -
__Ecoli_panGEMs__TDSR2: Thiol:disulfide reductase (DsbG) | Fused thiol:disulfide interchange protein (reduced) [cytosol] + Periplasmic disulfide isomerase/thiol-disulphide oxidase (oxidized) [periplasm] -> Fused thiol:disulfide interchange protein (oxidized) [cytosol] + Periplasmic disulfide isomerase/thiol-disulphide oxidase (reduced) [periplasm] | several | - | AMKPPNLM_03380 and AMKPPNLM_04232 | -
PPAt4pp: Na+/Propionate symporter (periplasm) | sodium(1+) [periplasm] + propionate [periplasm] -> sodium(1+) [cytosol] + propionate [cytosol] | several | - | AMKPPNLM_02916 | -
DXYLONtpp: D-xylonate reversible tranposrt (periplasm) | D-xylonate [periplasm] <-> D-xylonate [cytosol] | several | - | - | -
2DGLCptspp: 2-Deoxy-D-glucose transport via PEP:Pyr PTS (periplasm) | 2-deoxy-D-glucopyranose [periplasm] + phosphonatoenolpyruvate [cytosol] -> 2-deoxy-D-glucopyranose 6-phosphate(2-) [cytosol] + pyruvate [cytosol] | several | - | AMKPPNLM_01431 and AMKPPNLM_02039 and AMKPPNLM_02037 and AMKPPNLM_01430 and AMKPPNLM_02038 | -
ARBTptspp: arbutin transport via PEP:Pyr PTS (periplasm) | hydroquinone O-beta-D-glucopyranoside [periplasm] + phosphonatoenolpyruvate [cytosol] -> arbutin 6-phosphate(2-) [cytosol] + pyruvate [cytosol] | several | - | AMKPPNLM_01163 and AMKPPNLM_01430 and AMKPPNLM_01431 | -
PYDXtpp: pyridoxal import | pyridoxal [periplasm] -> pyridoxal [cytosol] | several | - | - | -
23DOGULNt4pp: Na+/ 2,3-Dioxo-L-gulonate symport (periplasm) | 2,3-diketogulonate [periplasm] + sodium(1+) [periplasm] -> 2,3-diketogulonate [cytosol] + sodium(1+) [cytosol] | several | - | AMKPPNLM_00156 and AMKPPNLM_00154 and AMKPPNLM_00155 | -
PYDXNtpp: pyridoxine import | pyridoxine [periplasm] -> pyridoxine [cytosol] | several | - | - | -
PYDAMtpp: pyridoxamine import | pyridoxaminium(1+) [periplasm] -> pyridoxaminium(1+) [cytosol] | several | - | - | -
CHTBSptspp: chitobiose transport via PEP:Pyr PTS (periplasm) | N,N'-diacetylchitobiose [periplasm] + phosphonatoenolpyruvate [cytosol] -> diacetylchitobiose-6'-phosphate(2-) [cytosol] + pyruvate [cytosol] | several | - | (AMKPPNLM_02117 and AMKPPNLM_02118 and AMKPPNLM_02119) and AMKPPNLM_01431 and AMKPPNLM_01430 | -
Ftpp: F- efflux transport | fluoride [cytosol] -> fluoride [periplasm] | several | - | AMKPPNLM_03362 | -
DHPStr: 2,3-dihydroxypropane 1-sulfonate transporter | 3-sulfopropanediol(1-) [cytosol] -> 3-sulfopropanediol(1-) [periplasm] | several | - | AMKPPNLM_04643 | -
SQtr: sulfoquinovose transporter | 6-sulfo-alpha-D-quinovose(1-) [periplasm] -> 6-sulfo-alpha-D-quinovose(1-) [cytosol] | several | - | AMKPPNLM_04644 | -
QUIN2tpp: Quinate transport (periplasm) | (-)-quinic acid [periplasm] <-> (-)-quinic acid [cytosol] | several | - | - | -
GLYC2Pabcpp: sn-Glycerol 2-phosphate transport via ABC system (periplasm) | ATP(4-) [cytosol] + glycerol 2-phosphate(2-) [periplasm] + H2O [cytosol] -> ADP(3-) [cytosol] + glycerol 2-phosphate(2-) [cytosol] + hydron [cytosol] + phosphate [cytosol] | several | - | AMKPPNLM_00303 and AMKPPNLM_00300 and AMKPPNLM_00302 and AMKPPNLM_00301 | -
CYSItpp: cystine efflux transport | L-cystine [cytosol] -> L-cystine [periplasm] | several | - | AMKPPNLM_04565 | -
__Ecoli_panGEMs__FADt: FAD transporter, periplasm | FAD [cytosol] -> FAD [periplasm] | several | - | AMKPPNLM_01851 | -
__Ecoli_panGEMs__PUACGAMtr: Transport of poly-?-1,6-N-acetyl-D-glucosamine (poly-?-1,6-N-acetyl-D-glucosamine synthase) | Poly-?-1,6-N-acetyl-D-glucosamine [cytosol] -> Poly-?-1,6-N-acetyl-D-glucosamine [periplasm] | several | - | AMKPPNLM_02909 and AMKPPNLM_02908 | -
PSURItpp: pseudouridine transport via permease | pseudouridine [periplasm] -> pseudouridine [cytosol] | several | - | AMKPPNLM_01669 | -
CH4t2pp: Methane Transport(periplasm) | methane [cytosol] -> methane [periplasm] | several | - | - | -
__Ecoli_panGEMs__FMNt: FMN transporter, periplasm | FMN [cytosol] -> FMN [periplasm] | several | - | AMKPPNLM_01851 | -
CUt2pp: copper transport out via permease (no H+) | copper(1+) [cytosol] -> copper(1+) [periplasm] | several | - | AMKPPNLM_00461 or AMKPPNLM_03498 or AMKPPNLM_02501 or AMKPPNLM_03411 or AMKPPNLM_04209 or AMKPPNLM_00854 or AMKPPNLM_03165 | -
CO2tpp: CO2 transporter via diffusion (periplasm) | CO2 [periplasm] <-> CO2 [cytosol] | several | - | none (spontaneous) | -
ACALDtpp: acetaldehyde reversible transport (periplasm) | acetaldehyde [periplasm] <-> acetaldehyde [cytosol] | several | - | none (spontaneous) | -
FALDtpp: formaldehyde transport via diffusion (periplasm) | formaldehyde [periplasm] <-> formaldehyde [cytosol] | several | - | none (spontaneous) | -
H2St1pp: h2s transport (periplasm) | hydrogen sulfide [cytosol] -> hydrogen sulfide [periplasm] | several | - | none (spontaneous) | -
H2tpp: hydrogen transport diffusion (periplasm) | dihydrogen [periplasm] <-> dihydrogen [cytosol] | several | - | none (spontaneous) | -
MEOHtrpp: Methanol reversible transport via diffusion (periplasm) | methanol [periplasm] <-> methanol [cytosol] | several | - | none (spontaneous) | -
ETOHtrpp: ethanol reversible transport via diffusion (periplasm) | ethanol [periplasm] <-> ethanol [cytosol] | several | - | none (spontaneous) | -
DMSOtpp: Dimethyl sulfoxide transport via diffusion (periplasm) | dimethyl sulfoxide [periplasm] <-> dimethyl sulfoxide [cytosol] | several | - | none (spontaneous) | -
MANGLYCptspp: 2-O-alpha-mannosyl-D-glycerate transport via PEP:Pyr PTS (periplasm) | 2-(alpha-D-mannosyl)-D-glycerate [periplasm] + phosphonatoenolpyruvate [cytosol] -> 2-O-(6-phospho-alpha-D-mannosyl)-D-glycerate [cytosol] + pyruvate [cytosol] | several | - | GAP | -
GALTptspp: Galactitol transport via PEP:Pyr PTS (periplasm) | galactitol [periplasm] + phosphonatoenolpyruvate [cytosol] -> galactitol 1-phosphate(2-) [cytosol] + pyruvate [cytosol] | several | - | GAP | -
MEPNabcpp: methylpshophonic acid abc transporter | ATP(4-) [cytosol] + H2O [cytosol] + methylphosphonate(1-) [periplasm] -> ADP(3-) [cytosol] + hydron [cytosol] + methylphosphonate(1-) [cytosol] + phosphate [cytosol] | several | - | GAP | -
VALabcpp: L-valine transport via ABC system (periplasm) | ATP(4-) [cytosol] + H2O [cytosol] + L-valine zwitterion [periplasm] -> ADP(3-) [cytosol] + hydron [cytosol] + phosphate [cytosol] + L-valine zwitterion [cytosol] | several | - | AMKPPNLM_00296 and AMKPPNLM_00297 and AMKPPNLM_00293 and AMKPPNLM_00298 and AMKPPNLM_00299 | -
VALt3pp: L-valine transport out via proton antiport (periplasm) | hydron [periplasm] + L-valine zwitterion [cytosol] -> hydron [cytosol] + L-valine zwitterion [periplasm] | several | - | (AMKPPNLM_01196 and AMKPPNLM_01197) or AMKPPNLM_04227 | -
VALt2rpp: L-valine reversible transport via proton symport (periplasm) | hydron [periplasm] + L-valine zwitterion [periplasm] -> hydron [cytosol] + L-valine zwitterion [cytosol] | several | - | AMKPPNLM_03562 | -
ALAabcpp: L-alanine transport via ABC system (periplasm) | L-alanine [periplasm] + ATP(4-) [cytosol] + H2O [cytosol] -> ADP(3-) [cytosol] + L-alanine [cytosol] + hydron [cytosol] + phosphate [cytosol] | several | - | AMKPPNLM_00299 and AMKPPNLM_00297 and AMKPPNLM_00298 and AMKPPNLM_00293 and AMKPPNLM_00296 | -
ALAtpp: L-alanine export via facilited diffusion | L-alanine [cytosol] -> L-alanine [periplasm] | several | - | AMKPPNLM_01210 | -
ALAt4pp: L-alanine transport in via sodium symport (periplasm) | L-alanine [periplasm] + sodium(1+) [periplasm] -> L-alanine [cytosol] + sodium(1+) [cytosol] | several | - | AMKPPNLM_03932 | -
ALAt2pp: L-alanine transport in via proton symport (periplasm) | L-alanine [periplasm] + hydron [periplasm] -> L-alanine [cytosol] + hydron [cytosol] | several | - | AMKPPNLM_04154 or AMKPPNLM_04291 | -
CYSabcpp: L-cysteine uptake via ABC system (periplasm) | ATP(4-) [cytosol] + L-cysteine zwitterion [periplasm] + H2O [cytosol] -> ADP(3-) [cytosol] + L-cysteine zwitterion [cytosol] + hydron [cytosol] + phosphate [cytosol] | several | 3.6.3.21 | AMKPPNLM_01927 and AMKPPNLM_01925 and AMKPPNLM_01928 | -
CYSabc2pp: L-cysteine export via ABC system (cytoplasm to periplasm) | ATP(4-) [cytosol] + L-cysteine zwitterion [cytosol] + H2O [cytosol] -> ADP(3-) [cytosol] + L-cysteine zwitterion [periplasm] + hydron [cytosol] + phosphate [cytosol] | several | 3.6.3.21 | AMKPPNLM_03037 and AMKPPNLM_03038 | -
CYStpp: L-cysteine export via facilitated transport | L-cysteine zwitterion [cytosol] -> L-cysteine zwitterion [periplasm] | several | - | AMKPPNLM_01270 or AMKPPNLM_02343 | -
LEUabcpp: L-leucine transport via ABC system (periplasm) | ATP(4-) [cytosol] + H2O [cytosol] + L-leucine zwitterion [periplasm] -> ADP(3-) [cytosol] + hydron [cytosol] + L-leucine zwitterion [cytosol] + phosphate [cytosol] | several | - | (AMKPPNLM_00298 and AMKPPNLM_00293 and AMKPPNLM_00296 and AMKPPNLM_00299 and AMKPPNLM_00297) or (AMKPPNLM_00295 and AMKPPNLM_00297 and AMKPPNLM_00298 and AMKPPNLM_00296 and AMKPPNLM_00299) | -
LEUt3pp: L-leucine transport out via proton antiport (periplasm) | hydron [periplasm] + L-leucine zwitterion [cytosol] -> hydron [cytosol] + L-leucine zwitterion [periplasm] | several | - | AMKPPNLM_02058 or AMKPPNLM_04227 | -
LEUt2rpp: L-leucine reversible transport via proton symport (periplasm) | hydron [periplasm] + L-leucine zwitterion [periplasm] -> hydron [cytosol] + L-leucine zwitterion [cytosol] | several | - | AMKPPNLM_03562 | -
METabcpp: L-methionine transport via ABC system (periplasm) | ATP(4-) [cytosol] + H2O [cytosol] + L-methionine [periplasm] -> ADP(3-) [cytosol] + hydron [cytosol] + L-methionine [cytosol] + phosphate [cytosol] | several | - | AMKPPNLM_03741 and AMKPPNLM_03742 and AMKPPNLM_03740 | -
METt3pp: L-methionine tranport out via proton antiport (periplasm) | hydron [periplasm] + L-methionine [cytosol] -> hydron [cytosol] + L-methionine [periplasm] | several | - | AMKPPNLM_02058 or AMKPPNLM_04227 | -
SERt4pp: L-serine via sodium symport (periplasm) | sodium(1+) [periplasm] + L-serine [periplasm] -> sodium(1+) [cytosol] + L-serine [cytosol] | several | - | AMKPPNLM_00666 | -
SERtpp: L-serine export via facilitated transport | L-serine [cytosol] -> L-serine [periplasm] | several | - | AMKPPNLM_02343 | -
SERt2rpp: L-serine reversible transport via proton symport (periplasm) | hydron [periplasm] + L-serine [periplasm] -> hydron [cytosol] + L-serine [cytosol] | several | - | AMKPPNLM_01081 or AMKPPNLM_00637 | -
ILEabcpp: L-isoleucine transport via ABC system (periplasm) | ATP(4-) [cytosol] + H2O [cytosol] + L-isoleucine zwitterion [periplasm] -> ADP(3-) [cytosol] + hydron [cytosol] + L-isoleucine zwitterion [cytosol] + phosphate [cytosol] | several | - | AMKPPNLM_00297 and AMKPPNLM_00298 and AMKPPNLM_00293 and AMKPPNLM_00296 and AMKPPNLM_00299 | -
ILEt3pp: L-isoleucine transport out via proton antiport (periplasm) | hydron [periplasm] + L-isoleucine zwitterion [cytosol] -> hydron [cytosol] + L-isoleucine zwitterion [periplasm] | several | - | AMKPPNLM_04227 | -
ILEt2rpp: L-isoleucine reversible transport via proton symport (periplasm) | hydron [periplasm] + L-isoleucine zwitterion [periplasm] -> hydron [cytosol] + L-isoleucine zwitterion [cytosol] | several | - | AMKPPNLM_03562 | -
SPMDabcpp: spermidine transport via ABC system (periplasm) | ATP(4-) [cytosol] + H2O [cytosol] + spermidine(3+) [periplasm] -> ADP(3-) [cytosol] + hydron [cytosol] + phosphate [cytosol] + spermidine(3+) [cytosol] | several | 3.6.3.31 | (AMKPPNLM_02811 and AMKPPNLM_02809 and AMKPPNLM_02810 and AMKPPNLM_02808) or (AMKPPNLM_02440 and AMKPPNLM_02441 and AMKPPNLM_02442 and AMKPPNLM_02443) | -
SPMDt3pp: spermidine transport out via proton antiport (periplasm) | hydron [periplasm] + spermidine(3+) [cytosol] -> hydron [cytosol] + spermidine(3+) [periplasm] | several | - | AMKPPNLM_02256 and AMKPPNLM_02257 | -
GTHRDabcpp: Reduced glutathione via ABC system (periplasm) | ATP(4-) [cytosol] + glutathionate(1-) [periplasm] + H2O [cytosol] -> ADP(3-) [cytosol] + glutathionate(1-) [cytosol] + hydron [cytosol] + phosphate [cytosol] | several | - | AMKPPNLM_03139 and AMKPPNLM_03140 and AMKPPNLM_03141 and AMKPPNLM_03138 | -
GTHRDabc2pp: glutathione export via ABC system (cytoplasm to periplasm) | ATP(4-) [cytosol] + glutathionate(1-) [cytosol] + H2O [cytosol] -> ADP(3-) [cytosol] + glutathionate(1-) [periplasm] + hydron [cytosol] + phosphate [cytosol] | several | - | AMKPPNLM_03038 and AMKPPNLM_03037 | -
GLYt4pp: glycine transport in via sodium symport (periplasm) | glycine [periplasm] + sodium(1+) [periplasm] -> glycine [cytosol] + sodium(1+) [cytosol] | several | - | AMKPPNLM_03932 | -
GLYtpp: glycine transport via facillitated diffusion | glycine [cytosol] <-> glycine [periplasm] | several | - | AMKPPNLM_04588 | -
GLYt2pp: glycine transport in via proton symport (periplasm) | glycine [periplasm] + hydron [periplasm] -> glycine [cytosol] + hydron [cytosol] | several | - | AMKPPNLM_02055 or AMKPPNLM_04154 | -
BALAt2pp: beta-alanine transport in via proton symport (periplasm) | beta-alanine [periplasm] + hydron [periplasm] -> beta-alanine [cytosol] + hydron [cytosol] | several | - | AMKPPNLM_04154 | -
DALAt2pp: D-alanine transport in via proton symport (periplasm) | D-alanine [periplasm] + hydron [periplasm] -> D-alanine [cytosol] + hydron [cytosol] | several | - | AMKPPNLM_04154 | -
GALCTNLt2pp: L-galactonate transport via proton symport (periplasm) | L-galactonate [periplasm] + hydron [periplasm] -> L-galactonate [cytosol] + hydron [cytosol] | several | - | AMKPPNLM_04041 | -
THYMt3pp: thymine transport out via proton antiport (periplasm) | hydron [periplasm] + thymine [cytosol] -> hydron [cytosol] + thymine [periplasm] | several | - | - | -
ETHAt2pp: ethanolamine transport in via proton symport | ethanolaminium(1+) [periplasm] + hydron [periplasm] -> ethanolaminium(1+) [cytosol] + hydron [cytosol] | several | - | - | -
LALALGLUtpp: L-alanyl-L-glutamate transport in via proton symport (periplasm) | L-alanyl-L-glutamate(1-) [periplasm] + hydron [periplasm] -> L-alanyl-L-glutamate(1-) [cytosol] + hydron [cytosol] | several | - | AMKPPNLM_02222 or AMKPPNLM_00260 or AMKPPNLM_04291 or AMKPPNLM_03288 | -
LALADGLUtpp: L-alanyl-D-glutamate transport in via proton symport (periplasm) | L-alanyl-D-glutamate(1-) [periplasm] + hydron [periplasm] -> L-alanyl-D-glutamate(1-) [cytosol] + hydron [cytosol] | several | - | AMKPPNLM_03288 or AMKPPNLM_02222 or AMKPPNLM_00260 or AMKPPNLM_04291 | -
BTNt2ipp: Biotin transport via proton symport (periplasm) | biotinate [periplasm] + hydron [periplasm] -> biotinate [cytosol] + hydron [cytosol] | several | - | - | -
TARTt2_3pp: D-tartrate transport via proton symport (3 H) (periplasm) | 3 hydron [periplasm] + D-tartrate(2-) [periplasm] -> 3 hydron [cytosol] + D-tartrate(2-) [cytosol] | several | - | AMKPPNLM_04299 | -
AI2tpp: quorum signal AI-2 exporter | (2R,4S)-2-methyltetrahydrofuran-2,3,3,4-tetrol [cytosol] -> (2R,4S)-2-methyltetrahydrofuran-2,3,3,4-tetrol [periplasm] | several | - | AMKPPNLM_02255 | -
AI2abcpp: autoinducer-2 ABC transporter | ATP(4-) [cytosol] + H2O [cytosol] + (2R,4S)-2-methyltetrahydrofuran-2,3,3,4-tetrol [periplasm] -> ADP(3-) [cytosol] + hydron [cytosol] + (2R,4S)-2-methyltetrahydrofuran-2,3,3,4-tetrol [cytosol] + phosphate [cytosol] | several | - | AMKPPNLM_02360 and AMKPPNLM_02363 and AMKPPNLM_02361 and AMKPPNLM_02362 | -
CHOLATEtpp: cholate transport via proton antiport | Cholate c [cytosol] + hydron [periplasm] -> Cholate c [periplasm] + hydron [cytosol] | several | - | AMKPPNLM_04050 | -
4HBZt3pp: 4-hydroxybenzoate transport out via antiporter | 4-hydroxybenzoate [cytosol] + hydron [periplasm] -> 4-hydroxybenzoate [periplasm] + hydron [cytosol] | several | - | AMKPPNLM_00520 and AMKPPNLM_00519 | -
INDOLEt2pp:2: Indole transport via proton symport, irreversible (periplasm) | hydron [periplasm] + 3H-indole [periplasm] -> hydron [cytosol] + 3H-indole [cytosol] | several | - | AMKPPNLM_00593 | -
URATEtpp: uric acid transporter | hydron [periplasm] + 7H-purine-2,6,8-triol [periplasm] -> hydron [cytosol] + 7H-purine-2,6,8-triol [cytosol] | several | - | AMKPPNLM_00967 | -
XYLt2pp: D-xylose transport in via proton symport (periplasm) | hydron [periplasm] + D-xylopyranose [periplasm] -> hydron [cytosol] + D-xylopyranose [cytosol] | several | - | GAP | -
MMETt2pp: S-methylmethionine permease (periplasm) | hydron [periplasm] + S-methyl-L-methionine [periplasm] -> hydron [cytosol] + S-methyl-L-methionine [cytosol] | several | - | GAP | -
FRULYSt2pp: Fructoselysine transport via proton symport (periplasm) | fructosyllysine(1+) [periplasm] + hydron [periplasm] -> fructosyllysine(1+) [cytosol] + hydron [cytosol] | several | - | GAP | -
PSCLYSt2pp: psicoselysine transport via proton symport (periplasm) | hydron [periplasm] + psicosyllysine(1+) [periplasm] -> hydron [cytosol] + psicosyllysine(1+) [cytosol] | several | - | GAP | -
__Ecoli_panGEMs__METGLCURt2pp: 1-O-methyl-Beta-D-glucuronate transport via proton symport (periplasm) | 1-O-methyl-Beta-D-glucuronate [periplasm] + hydron [periplasm] -> 1-O-methyl-Beta-D-glucuronate [cytosol] + hydron [cytosol] | several | - | GAP | -